Inorganic Ion Transport and Metabolism in Helicobacter typhlonius
Subsystem of Helicobacter typhlonius ATCC BAA 367 (ModelSEED/AGORA2_models), a genome-scale metabolic model of Helicobacter typhlonius. It holds 5 reactions.
The model file names no subsystems; reactions are grouped by the subsystem or pathway that their identifiers have in BiGG, VMH, KEGG or MetaCyc, so a group may be only a fragment of its pathway.

- ATP [cytoplasm] + Fe2+ [periplasm] + H2O [cytoplasm] -> ADP [cytoplasm] + Fe2+ [cytoplasm] + H+ [cytoplasm] + phosphate [cytoplasm]. iron (II) transport via ABC system, periplasmatic, no gene assigned.
- ATP [cytoplasm] + Fe3+ [periplasm] + H2O [cytoplasm] -> ADP [cytoplasm] + Fe3+ [cytoplasm] + H+ [cytoplasm] + phosphate [cytoplasm]. iron (III) transport via ABC system, periplasmatic (EC 3.6.3.30), no gene assigned.
- ATP [cytoplasm] + H2O [cytoplasm] + Hg2+ [cytoplasm] -> ADP [cytoplasm] + H+ [cytoplasm] + Hg2+ [periplasm] + phosphate [cytoplasm]. Mercury (Hg+2) ABC transporter, periplasmatic, no gene assigned.
- H+ [periplasm] + sulfate [periplasm] <-> H+ [cytoplasm] + sulfate [cytoplasm]. sulfate transport in via proton symport, periplasmatic, no gene assigned.
- ATP [cytoplasm] + H2O [cytoplasm] + Zinc [periplasm] -> ADP [cytoplasm] + H+ [cytoplasm] + phosphate [cytoplasm] + Zinc [cytoplasm]. zinc transport via ABC system, periplasmatic (EC 3.6.3.5), no gene assigned.